AGORA2 Staphylococcus hominis subsp hominis ZBW5: Nucleotide interconversion
Organism: Staphylococcus hominis subsp hominis ZBW5
65 reactions and 49 genes.

- 2,3-cyclic UMP(1-) + H2O -> 3-UMP(2-) + H+ in the cytosol. 2,3-Cyclic UMP 3-nucleotidohydrolase (EC 3.1.4.16), encoded by A11W_RS0105970. MetaNetX MNXR34.
- 2,3-Cyclic CMP + H2O -> 3-cmp + H+ in the cytosol. 2,3-Cyclic CMP 3-nucleotidohydrolase (EC 3.1.4.16), encoded by A11W_RS0105970. MetaNetX MNXR35.
- 2,3-Cyclic AMP + H2O -> 3-AMP(2-) + H+ in the cytosol. 2,3-Cyclic AMP 3-nucleotidohydrolase (EC 3.1.4.16), encoded by A11W_RS0105970. MetaNetX MNXR36.
- 2,3-Cyclic GMP + H2O -> 3-GMP + H+ in the cytosol. 2,3-Cyclic GMP 3-nucleotidohydrolase (EC 3.1.4.16), encoded by A11W_RS0105970. MetaNetX MNXR37.
- AMP + ATP <-> 2 ADP in the cytosol. Adenylate Kinase (EC 2.7.4.3), encoded by 1185421.3.368_17.peg. Rhea 12976; KEGG R00127; MetaNetX MNXR95450.
- AMP + triphosphate(5-) <-> ADP + Diphosphate in the cytosol. adenylate kinase (Inorganic triphosphate) (EC 2.7.4.3), encoded by WP_017174840.1 or A11W_RS0101880. MetaNetX MNXR480.
- AMP + GTP <-> ADP + GDP in the cytosol. Adentylate Kinase (GTP) (EC 2.7.4.10, 2.7.4.4), encoded by 1185421.3.368_17.peg. MetaNetX MNXR95452.
- ATP -> 3,5-cyclic AMP(1-) + Diphosphate in the cytosol. Adenylate Cyclase (EC 4.6.1.1), encoded by (A11W_RS0107965 or WP_017175812.1) or (WP_017175812.1 or A11W_RS0107965). Rhea 15392; KEGG R00089; MetaNetX MNXR95444.
- Adenosine + ATP -> ADP + AMP + H+ in the cytosol. Adenosine Kinase (EC 2.7.1.20, 2.7.1.74), encoded by WP_017176135.1 or A11W_RS0109980. Rhea 20827; KEGG R00185; MetaNetX MNXR95456.
- ADPribose + H2O -> AMP + 2 H+ + alpha-D-Ribose 5-phosphate in the cytosol. ADPribose Diphosphatase (EC 3.6.1.13), encoded by WP_002449463.1 or A11W_RS0110820 or WP_017176272.1. MetaNetX MNXR95480.
- H2O + adenosine 3,5-bismonophosphate(4-) -> AMP + phosphate in the cytosol. 3, 5-Bisphosphate Nucleotidase (EC 3.1.3.7, 3.1.3.97), no gene assigned. Rhea 10043; KEGG R00188; MetaNetX MNXR96321.
- ATP + Cytidine -> ADP + CMP + H+ in the cytosol. ATPcytidine 5-Phosphotransferase (EC 2.7.1.213, 2.7.1.48), encoded by A11W_RS0110310 or WP_017176184.1. Rhea 24677; KEGG R00513; MetaNetX MNXR97041.
- Cytidine + GTP -> CMP + GDP + H+ in the cytosol. cytidine kinase (GTP) (EC 2.7.1.213, 2.7.1.48), encoded by A11W_RS0110310 or WP_017176184.1. Rhea 28165; KEGG R00517; MetaNetX MNXR97042.
- ATP + CMP <-> ADP + CDP in the cytosol. Cytidylate Kinase (CMP) (EC 2.7.4.14, 2.7.4.25), encoded by A11W_RS0110900 or WP_017176286.1. Rhea 11603; KEGG R00512; MetaNetX MNXR97047.
- AMP + CTP <-> ADP + CDP in the cytosol. adenylate kinase (CTP), encoded by 1185421.3.368_17.peg.
- ATP + CDP <-> ADP + CTP in the cytosol. Nucleoside-Diphosphate Kinase (ATP:CDP) (EC 2.7.4.6), encoded by A11W_RS0110940 or WP_017176293.1. Rhea 25240; KEGG R00570; MetaNetX MNXR101936.
- CDP + Reduced thioredoxin -> dCDP + H2O + Oxidized thioredoxin in the cytosol. Ribonucleoside-Diphosphate Reductase (CDP) (EC 1.17.4.1), encoded by A11W_RS0108790 and A11W_RS0108795 and A11W_RS0108785. KEGG R02024; MetaNetX MNXR104064.
- AMP + dCTP <-> ADP + dCDP in the cytosol. adenylate kinase (dCTP), encoded by 1185421.3.368_17.peg.
- ATP + dCMP <-> ADP + dCDP in the cytosol. Cytidylate Kinase (dCMP) (EC 2.7.4.13, 2.7.4.14, 2.7.4.25), encoded by A11W_RS0110900 or WP_017176286.1. Rhea 25097; KEGG R01665; MetaNetX MNXR97053.
- ATP + dCDP <-> ADP + dCTP in the cytosol. Nucleoside-Diphosphate Kinase (ATP:dCDP) (EC 2.7.4.6), encoded by A11W_RS0110940 or WP_017176293.1. Rhea 27681; KEGG R02326; MetaNetX MNXR101939.
- ATP + 2-deoxyadenosine -> ADP + dAMP(2-) + H+ in the cytosol. Deoxyadenosine Kinase (EC 2.7.1.145, 2.7.1.74, 2.7.1.76), encoded by (A11W_RS0104985 or A11W_RS0104990 or WP_017175351.1) and (A11W_RS0104985 or A11W_RS0104990). Rhea 23455; KEGG R02089; MetaNetX MNXR97079.
- ATP + dAMP(2-) <-> ADP + dADP in the cytosol. ATP:AMP Phosphotransferase Ec:2.7.4.11, encoded by A11W_RS0101880 or WP_017174840.1. MetaNetX MNXR68634.
- AMP + dATP <-> ADP + dADP in the cytosol. adenylate kinase (dATP), encoded by 1185421.3.368_17.peg.
- dATP + GMP <-> dADP + GDP in the cytosol. guanylate kinase (GMPdATP) (EC 2.7.4.8), encoded by gmk [WP_002448723.1] or A11W_RS0100210. MetaNetX MNXR69139.
- ATP + dADP <-> ADP + dATP in the cytosol. Nucleoside-Diphosphate Kinase (ATP:dADP) (EC 2.7.4.6), encoded by A11W_RS0110940 or WP_017176293.1. Rhea 27677; KEGG R01137; MetaNetX MNXR101940.
- ATP + Deoxyuridine -> ADP + dUMP + H+ in the cytosol. Deoxyuridine Kinase (ATP:Deoxyuridine) (EC 2.7.1.145, 2.7.1.21), encoded by (A11W_RS0103635 or WP_017175121.1) or WP_017175449.1. Rhea 28209; KEGG R02099; MetaNetX MNXR97817.
- dUMP + 5,10-Methylenetetrahydrofolate -> 7,8-Dihydrofolate + dTMP in the cytosol. Thymidylate Synthase (EC 2.1.1.45), encoded by 1185421.3.2162_20.peg. KEGG R02101; MetaNetX MNXR104889.
- ATP + dTMP -> ADP + dTDP in the cytosol. DTMP Kinase (EC 2.7.4.12, 2.7.4.13, 2.7.4.9), encoded by A11W_RS0111940 or WP_017176433.1. Rhea 13520; KEGG R02094; MetaNetX MNXR97804.
- AMP + dTTP <-> ADP + dTDP in the cytosol. adenylate kinase (dTTP), encoded by 1185421.3.368_17.peg.
- ATP + dTDP <-> ADP + dTTP in the cytosol. Nucleoside-Diphosphate Kinase (ATP:dTDP) (EC 2.7.4.6), encoded by A11W_RS0110940 or WP_017176293.1. Rhea 27685; KEGG R02093; MetaNetX MNXR101937.
- ATP + dUMP <-> ADP + dUDP in the cytosol. ATP:dUMP Phosphotransferase (EC 3.2.1.18), encoded by (A11W_RS0100210 or gmk [WP_002448723.1]) or WP_017176433.1. MetaNetX MNXR70065.
- AMP + dUTP <-> ADP + dUDP in the cytosol. adenylate kinase (dUTP), encoded by 1185421.3.368_17.peg.
- ATP + dUDP <-> ADP + dUTP in the cytosol. Nucleoside-Diphosphate Kinase (ATP:dUDP) (EC 2.7.4.6), encoded by A11W_RS0110940 or WP_017176293.1. Rhea 28585; KEGG R02331; MetaNetX MNXR101938.
- Deoxyuridine + phosphate <-> 2-Deoxy-D-ribose 1-phosphate + uracil in the cytosol. Deoxyuridine Phosphorylase (EC 2.4.2.1, 2.4.2.2, 2.4.2.3, 2.4.2.4), encoded by A11W_RS0109735 or (WP_017176093.1 or A11W_RS0109745) or WP_017176091.1. Rhea 22827; KEGG R02484; MetaNetX MNXR97818.
- Guanosine + H2O -> Guanine + D-ribose in the cytosol. Guanosine ribohydrolase (EC 3.2.2.1), encoded by A11W_RS0107760. MetaNetX MNXR69180.
- H2O + Inosine -> Hypoxanthine + D-ribose in the cytosol. Inosine hydrolase (EC 3.2.2.8), encoded by A11W_RS0107760 or WP_017176134.1. MetaNetX MNXR69281.
- ATP + GDP <-> ADP + GTP in the cytosol. Nucleoside-Diphosphate Kinase (ATP:GDP) (EC 2.7.4.6), encoded by A11W_RS0110940 or WP_017176293.1. Rhea 27689; KEGG R00330; MetaNetX MNXR96119.
- ATP + dIDP <-> ADP + dITP(4-) in the cytosol. Nucleoside-Diphosphate Kinase (ATP:DIDP) (EC 2.7.4.6), encoded by WP_017176293.1. Rhea 30942; KEGG R03530; MetaNetX MNXR101934.
- ATP + UDP <-> ADP + UTP in the cytosol. Nucleoside-Diphosphate Kinase (ATP:UDP) (EC 2.7.4.6), encoded by 1185421.3.2130_16.peg. Rhea 25101; KEGG R00156; MetaNetX MNXR101935.
- ATP + Ammonium + UTP -> ADP + CTP + 2 H+ + phosphate in the cytosol. CTP Synthase (NH3) (EC 6.3.4.2), encoded by A11W_RS0103595 or (A11W_RS0108140 or WP_017175843.1). Rhea 16600; KEGG R00571; MetaNetX MNXR96944.
- Cytidine + UTP -> CMP + H+ + UDP in the cytosol. UTPcytidine 5-phosphotransferase (EC 2.7.1.48), encoded by A11W_RS0110310 or WP_017176184.1. MetaNetX MNXR73672.
- AMP + UTP <-> ADP + UDP in the cytosol. Uridine triphosphate:AMP phosphotransferase (EC 2.7.4.10), encoded by 1185421.3.368_17.peg. MetaNetX MNXR73615.
- ATP + Nucleoside phosphate <-> ADP + Nucleoside diphosphate in the cytosol. ATP:nucleoside-phosphate phosphotransferase, encoded by gmk [WP_002448723.1] or A11W_RS0100210.
- H2O + Nucleoside triphosphate <-> H+ + Nucleoside diphosphate + phosphate in the cytosol. NTP phosphohydrolase, encoded by WP_017175711.1.
- Adenosine + phosphate <-> Adenine + alpha-D-Ribose 1-phosphate in the cytosol. Purine-Nucleoside Phosphorylase (Adenosine) (EC 2.4.2.1), encoded by A11W_RS0109735 or WP_017176091.1. Rhea 27645; KEGG R01561; MetaNetX MNXR103343.
- phosphate + xanthosine <-> alpha-D-Ribose 1-phosphate + Xanthine in the cytosol. Purine-Nucleoside Phosphorylase (Xanthosine) (EC 2.4.2.-, 2.4.2.1), encoded by A11W_RS0109735 or WP_017176091.1. Rhea 27641; KEGG R02297; MetaNetX MNXR103349.
- ADP + Reduced thioredoxin -> dADP + H2O + Oxidized thioredoxin in the cytosol. Ribonucleoside-Diphosphate Reductase (ADP) (EC 1.17.4.1), encoded by A11W_RS0108790 and A11W_RS0108795 and A11W_RS0108785. KEGG R02017; MetaNetX MNXR104060.
- GDP + Reduced thioredoxin -> dGDP + H2O + Oxidized thioredoxin in the cytosol. Ribonucleoside-Diphosphate Reductase (GDP) (EC 1.17.4.1), encoded by A11W_RS0108785 and A11W_RS0108790 and A11W_RS0108795. KEGG R02019; MetaNetX MNXR104062.
- AMP + dGTP <-> ADP + dGDP in the cytosol. adenylate kinase (dGTP), encoded by 1185421.3.368_17.peg.
- ATP + dGMP <-> ADP + dGDP in the cytosol. Deoxyguanylate Kinase (dGMP:ATP) (EC 2.7.4.12, 2.7.4.13, 2.7.4.8), encoded by (A11W_RS0100210 or gmk [WP_002448723.1]) or (A11W_RS0100210 or gmk [WP_002448723.1]). Rhea 12700; KEGG R02090; MetaNetX MNXR97320.
- ATP + dGDP <-> ADP + dGTP in the cytosol. Nucleoside-Diphosphate Kinase (ATP:dGDP) (EC 2.7.4.6), encoded by A11W_RS0110940 or WP_017176293.1. Rhea 27693; KEGG R01857; MetaNetX MNXR96118.
- Reduced thioredoxin + UDP -> dUDP + H2O + Oxidized thioredoxin in the cytosol. Ribonucleoside-Diphosphate Reductase (UDP) (EC 1.17.4.1), encoded by A11W_RS0108790 and A11W_RS0108795 and A11W_RS0108785. KEGG R02018; MetaNetX MNXR104066.
- ATP + H+ + sulfate -> 5-adenylyl sulfate(2-) + Diphosphate in the cytosol. Sulfate Adenylyltransferase (EC 2.7.7.4), encoded by 1185421.3.618_4.peg or 1185421.3.620_11.peg. KEGG R00529; MetaNetX MNXR104240.
- 5-adenylyl sulfate(2-) + ATP -> ADP + H+ + Phosphoadenosine phosphosulfate in the cytosol. Adenylyl-Sulfate Kinase (EC 2.7.1.25), encoded by 1185421.3.1097.peg. Rhea 24155; KEGG R00509; MetaNetX MNXR95159.
- ATP + Thymidine -> ADP + dTMP + H+ in the cytosol. Thymidine Kinase (ATP:Thymidine) (EC 2.7.1.145, 2.7.1.21), encoded by (WP_017175121.1 or A11W_RS0103635) or WP_017175449.1. KEGG R01567; MetaNetX MNXR104885.
- ATP + UMP <-> ADP + UDP in the cytosol. UMP Kinase (EC 2.7.4.14, 2.7.4.22, 2.7.4.4), encoded by (WP_017174840.1 or A11W_RS0101880) or (gmk [WP_002448723.1] or A11W_RS0100210). KEGG R00158; MetaNetX MNXR105118.
- H2O + xanthosine -> D-ribose + Xanthine in the cytosol. Xanthosine hydrolase (EC 3.2.2.8), encoded by A11W_RS0107760. MetaNetX MNXR70077.
- ATP + Deoxyguanosine -> ADP + dGMP + H+ in the cytosol. ATP:Deoxyguanosine 5-Phosphotransferase (EC 2.7.1.113), encoded by ((A11W_RS0104990 or A11W_RS0104985) and (A11W_RS0104985 or A11W_RS0104990 or WP_017175351.1)) or (WP_017175351.1 or A11W_RS0104985 or A11W_RS0104990). MetaNetX MNXR1527.
- L-aspartate + GTP + IMP -> N6-(1,2-Dicarboxyethyl)-AMP + GDP + 2 H+ + phosphate in the cytosol. Adenylosuccinate Synthase (EC 6.3.4.4), encoded by 1185421.3.1306.peg. Rhea 15756; KEGG R01135; MetaNetX MNXR95495.
- Cytidine + ITP(3-) -> CMP + H+ + IDP(3-) in the cytosol. ITPcytidine 5-phosphotransferase (EC 2.7.4.14), encoded by WP_017176286.1 or A11W_RS0110900. MetaNetX MNXR73711.
- ATP + IDP(3-) <-> ADP + ITP(3-) in the cytosol. Nucleoside-Diphosphate Kinase (ATP:IDP) (EC 2.7.4.6), encoded by A11W_RS0110940 or WP_017176293.1. Rhea 30350; KEGG R00722; MetaNetX MNXR101941.
- ATP + GMP <-> ADP + GDP in the cytosol. Guanylate Kinase (GMP:ATP) (EC 2.7.4.8), encoded by (gmk [WP_002448723.1] or A11W_RS0100210) or (A11W_RS0100210 or gmk [WP_002448723.1]). Rhea 20783; KEGG R00332; MetaNetX MNXR100144.
- GMP + 2 H+ + NADPH -> IMP + NADP+ + Ammonium in the cytosol. GMP Reductase (EC 1.7.1.7), encoded by 1185421.3.163.peg. Rhea 17188; KEGG R01134; MetaNetX MNXR100382.
- H2O + IMP + NAD+ -> H+ + NADH + Xanthosine 5-phosphate in the cytosol. IMP Dehydrogenase (EC 1.1.1.205), encoded by 1185421.3.777_19.peg. Rhea 11711; KEGG R01130; MetaNetX MNXR100830.
- ATP + L-glutamine + H2O + Xanthosine 5-phosphate -> AMP + L-glutamate + GMP + 2 H+ + Diphosphate in the cytosol. GMP Synthase (EC 6.3.5.2), encoded by 1185421.3.776_17.peg. Rhea 11683; KEGG R01231; MetaNetX MNXR100384.

Genes: A11W_RS0105970, 1185421.3.368_17.peg, WP_017174840.1, A11W_RS0101880, A11W_RS0107965, WP_017175812.1, WP_017176135.1, A11W_RS0109980, WP_002449463.1, A11W_RS0110820, WP_017176272.1, 1185421.3.1097.peg, 1185421.3.1306.peg, A11W_RS0103595, A11W_RS0108140, WP_017175843.1, A11W_RS0110310, WP_017176184.1, WP_017176286.1, A11W_RS0110900, A11W_RS0104985, A11W_RS0104990, WP_017175351.1, A11W_RS0100210, gmk, A11W_RS0111940, WP_017176433.1, A11W_RS0103635, WP_017175121.1, WP_017175449.1, A11W_RS0109735, WP_017176093.1, A11W_RS0109745, WP_017176091.1, 1185421.3.163.peg, 1185421.3.776_17.peg, A11W_RS0107760, 1185421.3.777_19.peg, WP_017176134.1, A11W_RS0110940, WP_017176293.1, 1185421.3.2130_16.peg, WP_017175711.1, A11W_RS0108790, A11W_RS0108795, A11W_RS0108785, 1185421.3.618_4.peg, 1185421.3.620_11.peg, 1185421.3.2162_20.peg